ModelinRefCondition_4ahmmp (SystemsBioinformatics/cbmpy): Nucleotide Salvage Pathway
Organism: an organism or community that the file does not name
40 reactions.
The model file names no subsystems; reactions are grouped by the subsystem or pathway that their identifiers have in BiGG, VMH, KEGG or MetaCyc, so a group may be only a fragment of its pathway.

1. nicotinate-nucleotide adenylyltransferase reversible (NNATr), EC 2.7.7.1, 2.7.7.18
   ATP + H+ + Nicotinate D-ribonucleotide <=> Diphosphate + Deamino-NAD+  (cytosol)

2. 5'-nucleotidase (AMP) (NTD7), EC 3.1.3.5
   H2O + AMP => Phosphate + Adenosine  (cytosol)

3. purine-nucleoside phosphorylase (Adenosine) (PUNP1), EC 2.4.2.1
   Phosphate + Adenosine <=> Adenine + alpha-D-Ribose 1-phosphate  (cytosol)

4. adenine phosphoribosyltransferase (ADPT), EC 2.4.2.7, 2.4.2.8
   Adenine + 5-Phospho-alpha-D-ribose 1-diphosphate => Diphosphate + AMP  (cytosol)

5. ribonucleoside-diphosphate reductase (UDP) (RNDR4), EC 1.17.4.1
   UDP + Reduced thioredoxin => H2O + dUDP + Oxidized thioredoxin  (cytosol)

6. nucleoside-diphosphate kinase (ATP_dUDP) (NDPK6), EC 2.7.4.6
   ATP + dUDP <=> ADP + dUTP  (cytosol)

7. uridylate kinase (dUMP) (URIDK2r), EC 2.7.4.13, 2.7.4.4, 2.7.4.9
   ATP + dUMP <=> ADP + dUDP  (cytosol)

8. thymidylate synthase (TMDS), EC 2.1.1.45
   5,10-Methylenetetrahydrofolate + dUMP => 7,8-Dihydrofolate + dTMP  (cytosol)

9. dTMP kinase (DTMPK), EC 2.7.4.12, 2.7.4.13, 2.7.4.9
   ATP + dTMP <=> ADP + dTDP  (cytosol)

10. nucleoside-diphosphate kinase (ATP_dTDP) (NDPK4), EC 2.7.4.6
   ATP + dTDP <=> ADP + dTTP  (cytosol)

11. nucleoside-diphosphate kinase (ATP_UDP) (NDPK2), EC 2.7.4.6
   ATP + UDP <=> ADP + UTP  (cytosol)

12. Nucleoside triphosphate pyrophosphorylase (utp) (NTPP8), EC 3.6.1.8, 3.6.1.9
   H2O + UTP => H+ + Diphosphate + UMP  (cytosol)

13. UMP kinase (UMPK), EC 2.7.4.14, 2.7.4.22, 2.7.4.4
   ATP + UMP <=> ADP + UDP  (cytosol)

14. nucleoside-diphosphate kinase (ATP_GDP) (NDPK1), EC 2.7.4.6
   ATP + GDP <=> ADP + GTP  (cytosol)

15. pyruvate kinase(3) (PYK3), EC 2.7.1.40
   H+ + GDP + Phosphoenolpyruvate => GTP + Pyruvate  (cytosol)

16. pyruvate kinase(2) (PYK2), EC 2.7.1.40
   H+ + Phosphoenolpyruvate + UDP => Pyruvate + UTP  (cytosol)

17. guanylate cyclase (GUACYC), EC 4.6.1.1, 4.6.1.2
   GTP => Diphosphate + 3',5'-Cyclic GMP  (cytosol)

18. ADPribose diphosphatase (ADPRDP), EC 3.6.1.13
   H2O + ADPribose => 2 H+ + AMP + alpha-D-Ribose 5-phosphate  (cytosol)

19. thymidine kinase (ATP_thymidine) (TMDK1), EC 2.7.1.145, 2.7.1.21
   ATP + Thymidine => ADP + H+ + dTMP  (cytosol)

20. Nucleoside triphosphate pyrophosphorylase (itp) (NTPP9), EC 3.6.1.-, 3.6.1.8, 3.6.1.9
   ITP + H2O => IMP + Diphosphate + H+  (cytosol)

21. ribonucleoside-diphosphate reductase (GDP) (RNDR2), EC 1.17.4.1
   GDP + Reduced thioredoxin => H2O + dGDP + Oxidized thioredoxin  (cytosol)

22. nucleoside-diphosphate kinase (ATP_dGDP) (NDPK5), EC 2.7.4.6
   ATP + dGDP <=> ADP + dGTP  (cytosol)

23. Nucleoside triphosphate tripolyhydrolase (NTPTP1), EC 3.1.5.1
   H2O + dGTP => Inorganic triphosphate + Deoxyguanosine  (cytosol)

24. ribonucleoside-diphosphate reductase (ADP) (RNDR1), EC 1.17.4.1
   ADP + Reduced thioredoxin => H2O + dADP + Oxidized thioredoxin  (cytosol)

25. nucleoside-diphosphate kinase (ATP_dADP) (NDPK8), EC 2.7.4.6
   ATP + dADP <=> ADP + dATP  (cytosol)

26. cytidylate kinase (CMP) (CYTK1), EC 2.7.4.14, 2.7.4.25
   ATP + CMP <=> ADP + CDP  (cytosol)

27. nucleoside-diphosphate kinase (ATP_CDP) (NDPK3), EC 2.7.4.6
   ATP + CDP <=> ADP + CTP  (cytosol)

28. Nucleoside triphosphate pyrophosphorylase (ctp) (NTPP4), EC 3.6.1.65, 3.6.1.8, 3.6.1.9
   H2O + CTP => H+ + Diphosphate + CMP  (cytosol)

29. pyruvate kinase(4) (PYK4), EC 2.7.1.40
   H+ + CDP + Phosphoenolpyruvate => Pyruvate + CTP  (cytosol)

30. ribonucleoside-diphosphate reductase (CDP) (RNDR3), EC 1.17.4.1
   CDP + Reduced thioredoxin => H2O + dCDP + Oxidized thioredoxin  (cytosol)

31. nucleoside-diphosphate kinase (ATP_dCDP) (NDPK7), EC 2.7.4.6
   ATP + dCDP <=> ADP + dCTP  (cytosol)

32. dCTP deaminase (DCTPD), EC 3.5.4.13
   H+ + H2O + dCTP => Ammonium + dUTP  (cytosol)

33. 5'-nucleotidase (CMP) (NTD4), EC 3.1.3.5, 3.1.3.91
   H2O + CMP => Phosphate + Cytidine  (cytosol)

34. adenylate kinase (ADK1), EC 2.7.4.3
   ATP + AMP <=> 2 ADP  (cytosol)

35. Nucleoside triphosphate pyrophosphorylase (gtp) (NTPP2), EC 3.6.1.-, 3.6.1.8, 3.6.1.9
   H2O + GTP => H+ + Diphosphate + GMP  (cytosol)

36. guanylate kinase (GMP_ATP) (GK1), EC 2.7.4.8
   ATP + GMP <=> ADP + GDP  (cytosol)

37. adenylate cyclase (ADNCYC), EC 4.6.1.1
   ATP => Diphosphate + 3',5'-Cyclic AMP, Adenosine 3[-,5[-cyclic monophosphate, Cyclic adenylic acid  (cytosol)

38. AMP nucleosidase (AMPN), EC 3.2.2.4
   H2O + AMP => alpha-D-Ribose 5-phosphate + Adenine  (cytosol)

39. Cytosine deaminase (CSND), EC 3.5.4.1
   H+ + H2O + Cytosine => Ammonium + Uracil  (cytosol)

40. uracil phosphoribosyltransferase (UPPRT), EC 2.4.2.9
   5-Phospho-alpha-D-ribose 1-diphosphate + Uracil => Diphosphate + UMP  (cytosol)